Ascorbate and aldarate metabolism in Pelagibacterium halotolerans B2
Subsystem of KBase model GCF_000230555.1, a genome-scale metabolic model of Pelagibacterium halotolerans B2. It holds 3 reactions and 3 genes.
The model file names no subsystems; reactions are grouped by the subsystem or pathway that their identifiers have in BiGG, VMH, KEGG or MetaCyc, so a group may be only a fragment of its pathway.

- H2O + L-Arabinono-1,4-lactone → H+ + L-Arabinonate in the cytosol. L-Arabinono-1,4-lactone lactonohydrolase (EC 3.1.1.15), encoded by KKY_RS05680. KEGG R02526.
- L-Arabinonate → H2O + 2-Dehydro-3-deoxy-L-pentonate in the cytosol. L-Arabinonate hydro-lyase (EC 4.2.1.25), encoded by KKY_RS01055. KEGG R02522.
- H+ + 5-Dehydro-4-deoxy-D-glucarate → H2O + CO2 + 2,5-Dioxopentanoate in the cytosol. 5-Dehydro-4-deoxy-D-glucarate hydro-lyase (decarboxylating) (EC 4.2.1.41), encoded by KKY_RS14780. KEGG R02279.

Genes: KKY_RS05680, KKY_RS14780, KKY_RS01055